EMBL GEMs Helicobacter fennelliae MRY12 0050: Glycerophospholipid metabolism
Organism: Helicobacter fennelliae MRY12 0050
91 reactions and 6 genes.
The model file names no subsystems; reactions are grouped by the subsystem or pathway that their identifiers have in BiGG, VMH, KEGG or MetaCyc, so a group may be only a fragment of its pathway.

1. 2-acyl-glycerophospho-ethanolamine acyltransferase (n-C12:0) (2AGPEAT120)
   2-Acyl-sn-glycero-3-phosphoethanolamine (n-C12:0) + ATP + Dodecanoate (n-C12:0) -> AMP + Phosphatidylethanolamine (didodecanoyl, n-C12:0) + Diphosphate  (cytosol)

2. 2-acyl-glycerophospho-ethanolamine acyltransferase (n-C14:0) (2AGPEAT140)
   2-Acyl-sn-glycero-3-phosphoethanolamine (n-C14:0) + ATP + Tetradecanoate (n-C14:0) -> AMP + Phosphatidylethanolamine (ditetradecanoyl, n-C14:0) + Diphosphate  (cytosol)

3. 2-acyl-glycerophospho-ethanolamine acyltransferase (n-C14:1) (2AGPEAT141)
   2-Acyl-sn-glycero-3-phosphoethanolamine (n-C14:1) + ATP + Tetradecenoate (n-C14:1) -> AMP + Phosphatidylethanolamine (ditetradec-7-enoyl, n-C14:1) + Diphosphate  (cytosol)

4. 2-acyl-glycerophospho-ethanolamine acyltransferase (n-C16:0) (2AGPEAT160), EC 2.3.1.40
   2-Acyl-sn-glycero-3-phosphoethanolamine (n-C16:0) + ATP + Hexadecanoate (n-C16:0) -> AMP + Phosphatidylethanolamine (dihexadecanoyl, n-C16:0) + Diphosphate  (cytosol)

5. 2-acyl-glycerophospho-ethanolamine acyltransferase (n-C16:1) (2AGPEAT161)
   2-Acyl-sn-glycero-3-phosphoethanolamine (n-C16:1) + ATP + Hexadecenoate (n-C16:1) -> AMP + Phosphatidylethanolamine (dihexadec-9enoyl, n-C16:1) + Diphosphate  (cytosol)

6. 2-acyl-glycerophospho-ethanolamine acyltransferase (n-C18:0) (2AGPEAT180), EC 2.3.1.40
   2-Acyl-sn-glycero-3-phosphoethanolamine (n-C18:0) + ATP + Octadecanoate (n-C18:0) -> AMP + Phosphatidylethanolamine (dioctadecanoyl, n-C18:0) + Diphosphate  (cytosol)

7. 2-acyl-glycerophospho-glycerol acyltransferase (n-C16:1) (2AGPGAT161)
   2-Acyl-sn-glycero-3-phosphoglycerol (n-C16:1) + ATP + Hexadecenoate (n-C16:1) -> AMP + Phosphatidylglycerol (dihexadec-9-enoyl, n-C16:1) + Diphosphate  (cytosol)

8. 2-acyl-glycerophospho-glycerol acyltransferase (n-C18:0) (2AGPGAT180)
   2-Acyl-sn-glycero-3-phosphoglycerol (n-C18:0) + ATP + Octadecanoate (n-C18:0) -> AMP + Phosphatidylglycerol (dioctadecanoyl, n-C18:0) + Diphosphate  (cytosol)

9. Acyl-(acyl carrier protein):phosphate acyltransferase (C12:0) (ACPPAT120)
   Dodecanoyl-ACP (n-C12:0ACP) + H+ + Phosphate -> Acyl carrier protein + Dodecanoly-phosphate (n-C12:0)  (cytosol)
   Genes: WP_023948090.1

10. Acyl-phosphate:glycerol-3-phosphate acyltransferase (C12:0) (APG3PAT120)
   Dodecanoly-phosphate (n-C12:0) + Glycerol 3-phosphate -> 1-dodecanoyl-sn-glycerol 3-phosphate + H+ + Phosphate  (cytosol)
   Genes: WP_023947399.1

11. 1-tetradecanoyl-sn-glycerol 3-phosphate O-acyltransferase (n-C12:0) (AGPAT120), EC 2.3.1.51
   1-dodecanoyl-sn-glycerol 3-phosphate + Dodecanoyl-ACP (n-C12:0ACP) -> Acyl carrier protein + 1,2-didodecanoyl-sn-glycerol 3-phosphate  (cytosol)

12. CDP-diacylglycerol synthetase (n-C12:0) (DASYN120), EC 2.7.7.41
   CTP + H+ + 1,2-didodecanoyl-sn-glycerol 3-phosphate -> CDP-1,2-didodecanoylglycerol + Diphosphate  (cytosol)

13. Phosphatidylglycerol synthase (n-C12:0) (PGSA120), EC 2.7.8.5
   CDP-1,2-didodecanoylglycerol + Glycerol 3-phosphate -> CMP + H+ + Phosphatidylglycerophosphate (didodecanoyl, n-C12:0)  (cytosol)

14. Phosphatidylglycerol phosphate phosphatase (n-C14:0) (PGPP120), EC 3.1.3.27
   H2O + Phosphatidylglycerophosphate (didodecanoyl, n-C12:0) -> Phosphatidylglycerol (didodecanoyl, n-C12:0) + Phosphate  (cytosol)

15. Phosphatidate phosphatase (n-C12:0) (PAPA120)
   H2O + 1,2-didodecanoyl-sn-glycerol 3-phosphate -> 1,2-Diacyl-sn-glycerol (didodecanoyl, n-C12:0) + Phosphate  (cytosol)

16. Diacylglycerol kinase (n-C12:0) (DAGK120)
   1,2-Diacyl-sn-glycerol (didodecanoyl, n-C12:0) + ATP -> ADP + H+ + 1,2-didodecanoyl-sn-glycerol 3-phosphate  (cytosol)
   Genes: WP_023947429.1

17. Acyl-(acyl carrier protein):phosphate acyltransferase (C14:0) (ACPPAT140)
   H+ + Myristoyl-ACP (n-C14:0ACP) + Phosphate -> Acyl carrier protein + Tetradecanoyl-phosphate (n-C14:0)  (cytosol)
   Genes: WP_023948090.1

18. Acyl-phosphate:glycerol-3-phosphate acyltransferase (C14:0) (APG3PAT140)
   Glycerol 3-phosphate + Tetradecanoyl-phosphate (n-C14:0) -> 1-tetradecanoyl-sn-glycerol 3-phosphate + H+ + Phosphate  (cytosol)
   Genes: WP_023947399.1

19. 1-tetradecanoyl-sn-glycerol 3-phosphate O-acyltransferase (n-C14:0) (AGPAT140), EC 2.3.1.51
   1-tetradecanoyl-sn-glycerol 3-phosphate + Myristoyl-ACP (n-C14:0ACP) -> Acyl carrier protein + 1,2-ditetradecanoyl-sn-glycerol 3-phosphate  (cytosol)

20. CDP-diacylglycerol synthetase (n-C14:0) (DASYN140), EC 2.7.7.41
   CTP + H+ + 1,2-ditetradecanoyl-sn-glycerol 3-phosphate -> CDP-1,2-ditetradecanoylglycerol + Diphosphate  (cytosol)

21. Phosphatidylglycerol synthase (n-C14:0) (PGSA140)
   CDP-1,2-ditetradecanoylglycerol + Glycerol 3-phosphate -> CMP + H+ + Phosphatidylglycerophosphate (ditetradecanoyl, n-C14:0)  (cytosol)

22. Phosphatidylglycerol phosphate phosphatase (n-C14:0) (PGPP140)
   H2O + Phosphatidylglycerophosphate (ditetradecanoyl, n-C14:0) -> Phosphatidylglycerol (ditetradecanoyl, n-C14:0) + Phosphate  (cytosol)

23. Phosphatidate phosphatase (n-C14:0) (PAPA140)
   H2O + 1,2-ditetradecanoyl-sn-glycerol 3-phosphate -> 1,2-Diacyl-sn-glycerol (ditetradecanoyl, n-C14:0) + Phosphate  (cytosol)

24. Diacylglycerol kinase (n-C14:0) (DAGK140)
   1,2-Diacyl-sn-glycerol (ditetradecanoyl, n-C14:0) + ATP -> ADP + H+ + 1,2-ditetradecanoyl-sn-glycerol 3-phosphate  (cytosol)
   Genes: WP_023947429.1

25. Acyl-(acyl carrier protein):phosphate acyltransferase (C14:1) (ACPPAT141)
   H+ + Phosphate + Cis-tetradec-7-enoyl-[acyl-carrier protein] (n-C14:1) -> Acyl carrier protein + Tetradecanoyl-phosphate (n-C14:1)  (cytosol)
   Genes: WP_023948090.1

26. Acyl-phosphate:glycerol-3-phosphate acyltransferase (C14:1) (APG3PAT141)
   Glycerol 3-phosphate + Tetradecanoyl-phosphate (n-C14:1) -> 1-tetradec-7-enoyl-sn-glycerol 3-phosphate + H+ + Phosphate  (cytosol)
   Genes: WP_023947399.1

27. 1-tetradec-7-enoyl-sn-glycerol 3-phosphate O-acyltransferase (n-C14:1) (AGPAT141), EC 2.3.1.51
   1-tetradec-7-enoyl-sn-glycerol 3-phosphate + Cis-tetradec-7-enoyl-[acyl-carrier protein] (n-C14:1) -> Acyl carrier protein + 1,2-ditetradec-7-enoyl-sn-glycerol 3-phosphate  (cytosol)

28. CDP-diacylglycerol synthetase (n-C14:1) (DASYN141), EC 2.7.7.41
   CTP + H+ + 1,2-ditetradec-7-enoyl-sn-glycerol 3-phosphate -> CDP-1,2-ditetradec-7-enoylglycerol + Diphosphate  (cytosol)

29. Phosphatidylglycerol synthase (n-C14:1) (PGSA141)
   CDP-1,2-ditetradec-7-enoylglycerol + Glycerol 3-phosphate -> CMP + H+ + Phosphatidylglycerophosphate (ditetradec-7-enoyl, n-C14:1)  (cytosol)

30. Phosphatidylglycerol phosphate phosphatase (n-C14:1) (PGPP141)
   H2O + Phosphatidylglycerophosphate (ditetradec-7-enoyl, n-C14:1) -> Phosphatidylglycerol (ditetradec-7-enoyl, n-C14:1) + Phosphate  (cytosol)

31. Acyl-(acyl carrier protein):phosphate acyltransferase (C16:0) (ACPPAT160)
   H+ + Palmitoyl-ACP (n-C16:0ACP) + Phosphate -> Acyl carrier protein + Hexadecanoyl-phosphate (n-C16:0)  (cytosol)
   Genes: WP_023948090.1

32. Acyl-phosphate:glycerol-3-phosphate acyltransferase (C16:0) (APG3PAT160)
   Glycerol 3-phosphate + Hexadecanoyl-phosphate (n-C16:0) -> 1-hexadecanoyl-sn-glycerol 3-phosphate + H+ + Phosphate  (cytosol)
   Genes: WP_023947399.1

33. 1-hexadecanoyl-sn-glycerol 3-phosphate O-acyltransferase (n-C16:0) (AGPAT160), EC 2.3.1.51
   1-hexadecanoyl-sn-glycerol 3-phosphate + Palmitoyl-ACP (n-C16:0ACP) -> Acyl carrier protein + 1,2-dihexadecanoyl-sn-glycerol 3-phosphate  (cytosol)

34. CDP-diacylglycerol synthetase (n-C16:0) (DASYN160), EC 2.7.7.41
   CTP + H+ + 1,2-dihexadecanoyl-sn-glycerol 3-phosphate -> CDP-1,2-dihexadecanoylglycerol + Diphosphate  (cytosol)

35. Phosphatidylglycerol synthase (n-C16:0) (PGSA160), EC 2.7.8.5
   CDP-1,2-dihexadecanoylglycerol + Glycerol 3-phosphate -> CMP + H+ + Phosphatidylglycerophosphate (dihexadecanoyl, n-C16:0)  (cytosol)

36. Phosphatidylglycerol phosphate phosphatase (n-C16:0) (PGPP160), EC 3.1.3.27
   H2O + Phosphatidylglycerophosphate (dihexadecanoyl, n-C16:0) -> Phosphatidylglycerol (dihexadecanoyl, n-C16:0) + Phosphate  (cytosol)

37. Acyl-(acyl carrier protein):phosphate acyltransferase (C16:1) (ACPPAT161)
   H+ + Cis-hexadec-9-enoyl-[acyl-carrier protein] (n-C16:1) + Phosphate -> Acyl carrier protein + Hexadecanoyl-phosphate (n-C16:1)  (cytosol)
   Genes: WP_023948090.1

38. Acyl-phosphate:glycerol-3-phosphate acyltransferase (C16:1) (APG3PAT161)
   Glycerol 3-phosphate + Hexadecanoyl-phosphate (n-C16:1) -> 1-hexadec-9-enoyl-sn-glycerol 3-phosphate + H+ + Phosphate  (cytosol)
   Genes: WP_023947399.1

39. 1-hexadec-7-enoyl-sn-glycerol 3-phosphate O-acyltransferase (n-C16:1) (AGPAT161), EC 2.3.1.51
   1-hexadec-9-enoyl-sn-glycerol 3-phosphate + Cis-hexadec-9-enoyl-[acyl-carrier protein] (n-C16:1) -> Acyl carrier protein + 1,2-dihexadec-9-enoyl-sn-glycerol 3-phosphate  (cytosol)

40. CDP-diacylglycerol synthetase (n-C16:1) (DASYN161), EC 2.7.7.41
   CTP + H+ + 1,2-dihexadec-9-enoyl-sn-glycerol 3-phosphate -> CDP-1,2-dihexadec-9-enoylglycerol + Diphosphate  (cytosol)

41. Phosphatidylglycerol synthase (n-C16:1) (PGSA161), EC 2.7.8.5
   CDP-1,2-dihexadec-9-enoylglycerol + Glycerol 3-phosphate -> CMP + H+ + Phosphatidylglycerophosphate (dihexadec-9-enoyl, n-C16:1)  (cytosol)

42. Acyl-(acyl carrier protein):phosphate acyltransferase (C18:0) (ACPPAT180)
   H+ + Octadecanoyl-ACP (n-C18:0ACP) + Phosphate -> Acyl carrier protein + Octadecanoyl-phosphate (n-C18:0)  (cytosol)
   Genes: WP_023948090.1

43. Acyl-phosphate:glycerol-3-phosphate acyltransferase (C18:0) (APG3PAT180)
   Glycerol 3-phosphate + Octadecanoyl-phosphate (n-C18:0) -> 1-octadecanoyl-sn-glycerol 3-phosphate + H+ + Phosphate  (cytosol)
   Genes: WP_023947399.1

44. 1-octadecanoyl-sn-glycerol 3-phosphate O-acyltransferase (n-C18:0) (AGPAT180), EC 2.3.1.51
   1-octadecanoyl-sn-glycerol 3-phosphate + Octadecanoyl-ACP (n-C18:0ACP) -> Acyl carrier protein + 1,2-dioctadecanoyl-sn-glycerol 3-phosphate  (cytosol)

45. Phosphatidate phosphatase (n-C18:0) (PAPA180)
   H2O + 1,2-dioctadecanoyl-sn-glycerol 3-phosphate -> 1,2-Diacyl-sn-glycerol (dioctadecanoyl, n-C18:0) + Phosphate  (cytosol)

46. Diacylglycerol kinase (n-C18:0) (DAGK180)
   1,2-Diacyl-sn-glycerol (dioctadecanoyl, n-C18:0) + ATP -> ADP + H+ + 1,2-dioctadecanoyl-sn-glycerol 3-phosphate  (cytosol)
   Genes: WP_023947429.1

47. Acyl-(acyl carrier protein):phosphate acyltransferase (C18:1) (ACPPAT181)
   H+ + Cis-octadec-11-enoyl-[acyl-carrier protein] (n-C18:1) + Phosphate -> Acyl carrier protein + Octadecanoyl-phosphate (n-C18:1)  (cytosol)
   Genes: WP_023948090.1

48. Acyl-phosphate:glycerol-3-phosphate acyltransferase (C18:1) (APG3PAT181)
   Glycerol 3-phosphate + Octadecanoyl-phosphate (n-C18:1) -> 1-octadec-11-enoyl-sn-glycerol 3-phosphate + H+ + Phosphate  (cytosol)
   Genes: WP_023947399.1

49. 1-octadec-7-enoyl-sn-glycerol 3-phosphate O-acyltransferase (n-C18:1) (AGPAT181), EC 2.3.1.51
   1-octadec-11-enoyl-sn-glycerol 3-phosphate + Cis-octadec-11-enoyl-[acyl-carrier protein] (n-C18:1) -> Acyl carrier protein + 1,2-dioctadec-11-enoyl-sn-glycerol 3-phosphate  (cytosol)

50. CDP-diacylglycerol synthetase (n-C18:1) (DASYN181), EC 2.7.7.41
   CTP + H+ + 1,2-dioctadec-11-enoyl-sn-glycerol 3-phosphate -> CDP-1,2-dioctadec-11-enoylglycerol + Diphosphate  (cytosol)

51. Phosphatidylglycerol synthase (n-C18:1) (PGSA181), EC 2.7.8.5
   CDP-1,2-dioctadec-11-enoylglycerol + Glycerol 3-phosphate -> CMP + H+ + Phosphatidylglycerophosphate (dioctadec-11-enoyl, n-C18:1)  (cytosol)

52. Phosphatidylglycerol phosphate phosphatase (n-C18:1) (PGPP181), EC 3.1.3.27
   H2O + Phosphatidylglycerophosphate (dioctadec-11-enoyl, n-C18:1) -> Phosphatidylglycerol (dioctadec-11-enoyl, n-C18:1) + Phosphate  (cytosol)

53. Lysophospholipase L2 (2-acylglycerophosphotidate, n-C18:1) (LPLIPAL2A181)
   2-octadec-11-enoyl-sn-glycerol 3-phosphate + H2O -> Glycerol 3-phosphate + 2 H+ + Octadecenoate (n-C18:1)  (cytosol)

54. Glycerol-3-phosphate dehydrogenase (NAD) (G3PD1), EC 1.1.1.94
   Glycerol 3-phosphate + NAD+ <-> Dihydroxyacetone phosphate + H+ + NADH  (cytosol)
   Genes: WP_081714844.1

55. 2-acyl-glycerophospho-ethanolamine acyltransferase (n-C18:1) (2AGPEAT181)
   2-Acyl-sn-glycero-3-phosphoethanolamine (n-C18:1) + ATP + Octadecenoate (n-C18:1) -> AMP + Phosphatidylethanolamine (dioctadec-11-enoyl, n-C18:1) + Diphosphate  (cytosol)

56. Phosphatidylglycerol phosphate phosphatase (periplasm, n-C16:1) (PGPP161pp), EC 3.1.3.27
   H2O + Phosphatidylglycerophosphate (dihexadec-9-enoyl, n-C16:1) -> Phosphatidylglycerol (dihexadec-9-enoyl, n-C16:1) + Phosphate  (periplasm)

57. Cardiolipin synthase (periplasmic, n-C16:1) (CLPNS161pp)
   2 Phosphatidylglycerol (dihexadec-9-enoyl, n-C16:1) <-> Cardiolipin (tetrahexadec-9-enoyl, n-C16:1) + Glycerol  (periplasm)
   Genes: WP_023947729.1

58. Cardiolipin hydrolase (periplasm, n-C16:1) (CLPNH161pp)
   Cardiolipin (tetrahexadec-9-enoyl, n-C16:1) + H2O -> H+ + 1,2-dihexadec-9-enoyl-sn-glycerol 3-phosphate + Phosphatidylglycerol (dihexadec-9-enoyl, n-C16:1)  (periplasm)

59. Phospholipase A2 (phosphatidate, n-C16:1) (periplasm) (PLIPA2A161pp)
   H2O + 1,2-dihexadec-9-enoyl-sn-glycerol 3-phosphate -> 1-hexadec-9-enoyl-sn-glycerol 3-phosphate + H+ + Hexadecenoate (n-C16:1)  (periplasm)
   Genes: WP_081714838.1

60. Lysophospholipase L1 (2-acylglycerophosphotidate, n-C16:1) (periplasm) (LPLIPAL1A161pp)
   1-hexadec-9-enoyl-sn-glycerol 3-phosphate + H2O -> Glycerol 3-phosphate + H+ + Hexadecenoate (n-C16:1)  (periplasm)

61. Phospholipase A1 (phosphatidylglycerol, n-C16:1) (periplasm) (PLIPA1G161pp)
   H2O + Phosphatidylglycerol (dihexadec-9-enoyl, n-C16:1) -> 2-Acyl-sn-glycero-3-phosphoglycerol (n-C16:1) + H+ + Hexadecenoate (n-C16:1)  (periplasm)
   Genes: WP_081714838.1

62. Cardiolipin synthase (periplasmic, n-C12:0) (CLPNS120pp)
   2 Phosphatidylglycerol (didodecanoyl, n-C12:0) <-> Cardiolipin (tetradodecanoyl, n-C12:0) + Glycerol  (periplasm)
   Genes: WP_023947729.1

63. Cardiolipin hydrolase (periplasm, n-C12:0) (CLPNH120pp)
   Cardiolipin (tetradodecanoyl, n-C12:0) + H2O -> H+ + 1,2-didodecanoyl-sn-glycerol 3-phosphate + Phosphatidylglycerol (didodecanoyl, n-C12:0)  (periplasm)

64. Phospholipase A2 (phosphatidate, n-C12:0) (periplasm) (PLIPA2A120pp), EC 3.1.1.4
   H2O + 1,2-didodecanoyl-sn-glycerol 3-phosphate -> 1-dodecanoyl-sn-glycerol 3-phosphate + Dodecanoate (n-C12:0) + H+  (periplasm)
   Genes: WP_081714838.1

65. Lysophospholipase L1 (2-acylglycerophosphotidate, n-C12:0) (periplasm) (LPLIPAL1A120pp), EC 3.1.1.5
   1-dodecanoyl-sn-glycerol 3-phosphate + H2O -> Dodecanoate (n-C12:0) + Glycerol 3-phosphate + H+  (periplasm)

66. Cardiolipin synthase (periplasmic, n-C14:0) (CLPNS140pp)
   2 Phosphatidylglycerol (ditetradecanoyl, n-C14:0) <-> Cardiolipin (tetratetradecanoyl, n-C14:0) + Glycerol  (periplasm)
   Genes: WP_023947729.1

67. Cardiolipin hydrolase (periplasm, n-C14:0) (CLPNH140pp)
   Cardiolipin (tetratetradecanoyl, n-C14:0) + H2O -> H+ + 1,2-ditetradecanoyl-sn-glycerol 3-phosphate + Phosphatidylglycerol (ditetradecanoyl, n-C14:0)  (periplasm)

68. Phospholipase A2 (phosphatidate, n-C14:0) (periplasm) (PLIPA2A140pp), EC 3.1.1.4
   H2O + 1,2-ditetradecanoyl-sn-glycerol 3-phosphate -> 1-tetradecanoyl-sn-glycerol 3-phosphate + H+ + Tetradecanoate (n-C14:0)  (periplasm)
   Genes: WP_081714838.1

69. Lysophospholipase L1 (2-acylglycerophosphotidate, n-C14:0) (periplasm) (LPLIPAL1A140pp), EC 3.1.1.5
   1-tetradecanoyl-sn-glycerol 3-phosphate + H2O -> Glycerol 3-phosphate + H+ + Tetradecanoate (n-C14:0)  (periplasm)

70. Cardiolipin synthase (periplasmic, n-C14:1) (CLPNS141pp)
   2 Phosphatidylglycerol (ditetradec-7-enoyl, n-C14:1) <-> Cardiolipin (tetratetradec-7-enoyl, n-C14:1) + Glycerol  (periplasm)
   Genes: WP_023947729.1

71. Cardiolipin hydrolase (periplasm, n-C14:1) (CLPNH141pp)
   Cardiolipin (tetratetradec-7-enoyl, n-C14:1) + H2O -> H+ + 1,2-ditetradec-7-enoyl-sn-glycerol 3-phosphate + Phosphatidylglycerol (ditetradec-7-enoyl, n-C14:1)  (periplasm)

72. Phospholipase A2 (phosphatidate, n-C14:1) (periplasm) (PLIPA2A141pp), EC 3.1.1.4
   H2O + 1,2-ditetradec-7-enoyl-sn-glycerol 3-phosphate -> 1-tetradec-7-enoyl-sn-glycerol 3-phosphate + H+ + Tetradecenoate (n-C14:1)  (periplasm)
   Genes: WP_081714838.1

73. Lysophospholipase L1 (2-acylglycerophosphotidate, n-C14:1) (periplasm) (LPLIPAL1A141pp), EC 3.1.1.5
   1-tetradec-7-enoyl-sn-glycerol 3-phosphate + H2O -> Glycerol 3-phosphate + H+ + Tetradecenoate (n-C14:1)  (periplasm)

74. Cardiolipin synthase (periplasmic, n-C16:0) (CLPNS160pp)
   2 Phosphatidylglycerol (dihexadecanoyl, n-C16:0) <-> Cardiolipin (tetrahexadecanoyl, n-C16:0) + Glycerol  (periplasm)
   Genes: WP_023947729.1

75. Cardiolipin hydrolase (periplasm, n-C16:0) (CLPNH160pp)
   Cardiolipin (tetrahexadecanoyl, n-C16:0) + H2O -> H+ + 1,2-dihexadecanoyl-sn-glycerol 3-phosphate + Phosphatidylglycerol (dihexadecanoyl, n-C16:0)  (periplasm)

76. Phospholipase A2 (phosphatidate, n-C16:0) (periplasm) (PLIPA2A160pp), EC 3.1.1.4
   H2O + 1,2-dihexadecanoyl-sn-glycerol 3-phosphate -> 1-hexadecanoyl-sn-glycerol 3-phosphate + H+ + Hexadecanoate (n-C16:0)  (periplasm)
   Genes: WP_081714838.1

77. Lysophospholipase L1 (2-acylglycerophosphotidate, n-C16:0) (periplasm) (LPLIPAL1A160pp), EC 3.1.1.5
   1-hexadecanoyl-sn-glycerol 3-phosphate + H2O -> Glycerol 3-phosphate + H+ + Hexadecanoate (n-C16:0)  (periplasm)

78. Cardiolipin synthase (periplasmic, n-C18:1) (CLPNS181pp)
   2 Phosphatidylglycerol (dioctadec-11-enoyl, n-C18:1) <-> Cardiolipin (tetraoctadec-11-enoyl, n-C18:1) + Glycerol  (periplasm)
   Genes: WP_023947729.1

79. Cardiolipin hydrolase (periplasm, n-C18:1) (CLPNH181pp)
   Cardiolipin (tetraoctadec-11-enoyl, n-C18:1) + H2O -> H+ + 1,2-dioctadec-11-enoyl-sn-glycerol 3-phosphate + Phosphatidylglycerol (dioctadec-11-enoyl, n-C18:1)  (periplasm)

80. Phospholipase A1 (phosphatidate, n-C18:1) (periplasm) (PLIPA1A181pp)
   H2O + 1,2-dioctadec-11-enoyl-sn-glycerol 3-phosphate -> 2-octadec-11-enoyl-sn-glycerol 3-phosphate + Octadecenoate (n-C18:1)  (periplasm)
   Genes: WP_081714838.1

81. Phospholipase A1 (phosphatidylethanolamine, n-C12:0) (periplasm) (PLIPA1E120pp)
   H2O + Phosphatidylethanolamine (didodecanoyl, n-C12:0) -> 2-Acyl-sn-glycero-3-phosphoethanolamine (n-C12:0) + Dodecanoate (n-C12:0) + H+  (periplasm)
   Genes: WP_081714838.1

82. Phospholipase A1 (phosphatidylethanolamine, n-C14:0) (periplasm) (PLIPA1E140pp)
   H2O + Phosphatidylethanolamine (ditetradecanoyl, n-C14:0) -> 2-Acyl-sn-glycero-3-phosphoethanolamine (n-C14:0) + H+ + Tetradecanoate (n-C14:0)  (periplasm)
   Genes: WP_081714838.1

83. Phospholipase A1 (phosphatidylethanolamine, n-C14:1) (periplasm) (PLIPA1E141pp)
   H2O + Phosphatidylethanolamine (ditetradec-7-enoyl, n-C14:1) -> 2-Acyl-sn-glycero-3-phosphoethanolamine (n-C14:1) + H+ + Tetradecenoate (n-C14:1)  (periplasm)
   Genes: WP_081714838.1

84. Phospholipase A1 (phosphatidylethanolamine, n-C16:0) (periplasm) (PLIPA1E160pp), EC 3.1.1.32
   H2O + Phosphatidylethanolamine (dihexadecanoyl, n-C16:0) -> 2-Acyl-sn-glycero-3-phosphoethanolamine (n-C16:0) + H+ + Hexadecanoate (n-C16:0)  (periplasm)
   Genes: WP_081714838.1

85. Phospholipase A1 (phosphatidylethanolamine, n-C16:1) (periplasm) (PLIPA1E161pp)
   H2O + Phosphatidylethanolamine (dihexadec-9enoyl, n-C16:1) -> 2-Acyl-sn-glycero-3-phosphoethanolamine (n-C16:1) + H+ + Hexadecenoate (n-C16:1)  (periplasm)
   Genes: WP_081714838.1

86. Phospholipase A1 (phosphatidylethanolamine, n-C18:0) (periplasm) (PLIPA1E180pp), EC 3.1.1.32
   H2O + Phosphatidylethanolamine (dioctadecanoyl, n-C18:0) -> 2-Acyl-sn-glycero-3-phosphoethanolamine (n-C18:0) + H+ + Octadecanoate (n-C18:0)  (periplasm)
   Genes: WP_081714838.1

87. Phospholipase A1 (phosphatidylethanolamine, n-C18:1) (periplasm) (PLIPA1E181pp)
   H2O + Phosphatidylethanolamine (dioctadec-11-enoyl, n-C18:1) -> 2-Acyl-sn-glycero-3-phosphoethanolamine (n-C18:1) + H+ + Octadecenoate (n-C18:1)  (periplasm)
   Genes: WP_081714838.1

88. Phospholipase A1 (phosphatidylglycerol, n-C18:0) (periplasm) (PLIPA1G180pp)
   H2O + Phosphatidylglycerol (dioctadecanoyl, n-C18:0) -> 2-Acyl-sn-glycero-3-phosphoglycerol (n-C18:0) + H+ + Octadecanoate (n-C18:0)  (periplasm)
   Genes: WP_081714838.1

89. Phospholipase A2 (phosphatidate, n-C18:0) (periplasm) (PLIPA2A180pp), EC 3.1.1.4
   H2O + 1,2-dioctadecanoyl-sn-glycerol 3-phosphate -> 1-octadecanoyl-sn-glycerol 3-phosphate + H+ + Octadecanoate (n-C18:0)  (periplasm)
   Genes: WP_081714838.1

90. Lysophospholipase L1 (2-acylglycerophosphotidate, n-C18:0) (periplasm) (LPLIPAL1A180pp), EC 3.1.1.5
   1-octadecanoyl-sn-glycerol 3-phosphate + H2O -> Glycerol 3-phosphate + H+ + Octadecanoate (n-C18:0)  (periplasm)

91. Sulfite reductase (SO3R)
   5 H+ + 3 NADH + Sulfite -> 3 H2O + Hydrogen sulfide + 3 NAD+  (cytosol)